AGORA2 Staphylococcus aureus M1223, a genome-scale metabolic model of Staphylococcus aureus M1223: subsystems with one or two reactions

1. Salicylate hydroxylase (EC 1.14.13.1)
   1-Hydroxy-2-naphthoate + 2 H+ + NADH + O2 => 1,2-Naphthalenediol + CO2 + H2O + NAD+  (cytosol)
   Genes: WWA_RS04925
2. salicylate,NADH:oxygen oxidoreductase (1-hydroxylating, decarboxylating), EC 1.14.13.1
   H+ + NADH + O2 + Salicylic acid, o-Hydroxybenzoic acid => Catechol + CO2 + H2O + NAD+  (cytosol)
   Genes: WWA_RS04925
Subsystem: Polycyclic aromatic hydrocarbon degradation

1. 4-oxalocrotonate tautomerase, EC 5.3.2.6
   2-Hydroxymuconate <=> 4-Oxalocrotonate  (cytosol)
   Genes: WWA_RS13730
Subsystem: Benzoate degradation

1. 4-Nitrophenyl phosphate phosphohydrolase, EC 3.1.3.1, 3.1.3.2, 3.1.3.41
   4-nitrophenyl phosphate(2-) + H2O => H+ + phosphate + 4-Hydroxynitrobenzene, p-Nitrophenol  (cytosol)
   Genes: WWA_RS06510
2. Acylamide aminohydrolase, EC 3.5.1.4
   Benzamide + H2O => benzoate + Ammonium  (cytosol)
   Genes: WWA_RS17420
Subsystem: Aminobenzoate degradation

1. D-arabino-3-Hexulose 6-phosphate formaldehyde-lyase, EC 4.1.2.43
   formaldehyde + D-ribulose 5-phosphate(2-) <=> D-arabino-6-Phospho-hex-3-ulose  (cytosol)
   Genes: WWA_RS09745
2. 6-phospho-3-hexuloisomerase, EC 5.3.1.27
   D-arabino-6-Phospho-hex-3-ulose <=> D-Fructose 6-phosphate  (cytosol)
   Genes: WWA_RS09750
Subsystem: Methane metabolism

1. Cytochrome Cbb3 oxidase (Ubiquinol), EC 1.10.3.10
   4 H+ [cytosol] + 0.5 O2 [cytosol] + Ubiquinol-8 [cytosol] => H2O [cytosol] + 4 H+ [extracellular space] + Ubiquinone-8 [cytosol]
   Genes: 1169268.3.1537_10.peg or 1169268.3.1538_9.peg or 1169268.3.1539_11.peg or 1169268.3.1540_12.peg
2. Inorganic Diphosphatase, EC 3.6.1.1
   H2O + Diphosphate => H+ + 2 phosphate  (cytosol)
   Genes: WWA_RS16895
Subsystem: Oxidative phosphorylation

1. glutamyl-tRNA reductase, EC 1.2.1.70
   L-Glutamyl-tRNA(Glu) + H+ + NADPH => L-Glutamate 1-semialdehyde + NADP+ + tRNA (Glu)  (cytosol)
   Genes: WWA_RS15480
2. Glutamyl-tRNA synthetase, EC 6.1.1.17
   ATP + L-glutamate + tRNA (Glu) => AMP + L-Glutamyl-tRNA(Glu) + Diphosphate  (cytosol)
   Genes: WWA_RS09540
Subsystem: tRNA Charging

1. Carboxylic Acid Dissociation, EC 4.2.1.1
   CO2 + H2O <=> H+ + Bicarbonate  (cytosol)
Subsystem: Miscellaneous

1. Cystathionine Gamma-Lyase, EC 4.4.1.1
   H2O + selenomethionine <=> 2-Oxobutanoate + Methaneselenol + Ammonium  (cytosol)
   Genes: 1169268.3.1005.peg
Subsystem: Selenoamino acid metabolism

1. isochorismatase, EC 3.3.2.1
   H2O + Isochorismate => 2,3-Dihydro-2,3-dihydroxybenzoate + Pyruvate  (cytosol)
   Genes: WWA_RS06595
Subsystem: Biosynthesis of siderophore group nonribosomal peptides

1. nitric oxide dioxygenase, EC 1.14.12.17
   NADH + 2 Nitric oxide + 2 O2 => H+ + NAD+ + 2 Nitrate  (cytosol)
   Genes: 1169268.3.767_87.peg
2. nitric oxide dioxygenase, EC 1.14.12.17
   NADPH + 2 Nitric oxide + 2 O2 => H+ + NADP+ + 2 Nitrate  (cytosol)
   Genes: 1169268.3.767_87.peg
Subsystem: Nitrogen metabolism

1. RE1944, EC 2.3.1.65
   ATP + Lipoate <=> lipoyl-AMP(1-) + Diphosphate  (cytosol)
   Genes: WWA_RS11660 or WWA_RS08415
Subsystem: Lipoate metabolism

1. sulfite reductase (NADPH2), EC 1.8.1.2
   5 H+ + 3 NADPH + Sulfite => 3 H2O + Hydrogen sulfide + 3 NADP+  (cytosol)
   Genes: 1169268.3.453_15.peg
2. Thioredoxin reductase (EC 1.8.1.9)
   H+ + NADPH + Oxidized thioredoxin <=> NADP+ + Reduced thioredoxin  (cytosol)
   Genes: WWA_RS05265 or WWA_RS10735 or WWA_RS14295
Subsystem: Sulfur metabolism

1. Peptide-methionine thioredoxin-disulfide S-oxidoreductase
   H2O + Peptide-L-methionine + Oxidized thioredoxin <=> Peptide-L-methionine (R)-S-oxide + Reduced thioredoxin  (cytosol)
   Genes: WWA_RS14035
Subsystem: Others